One subsystem of Path2Models BMID000000140957, a genome-scale metabolic model of Saccharopolyspora erythraea (strain NRRL 23338): 27 reactions and 57 genes.
The model assigns no subsystems; reactions are grouped by the KEGG pathway of their KEGG reaction, so a group may be only a fragment of its pathway. Arrows are two-way because the pipeline did not curate directions.

1. selenophosphate:L-seryl-tRNASec selenium transferase, EC 2.9.1.1
   H(+) + phosphate + L-selenocysteinyl-tRNA(Sec) ⇌ selenophosphate + L-seryl-tRNA(Sec)  (intracellular)
   Genes: selA [SACE_3552] or MetaCyc_GD36_203508_MONOMER

2. L-serine:tRNASec ligase (AMP-forming), EC 6.1.1.11
   H(+) + ATP + L-serine + tRNA(Sec) ⇌ diphosphate(3-) + AMP + L-seryl-tRNA(Sec)  (intracellular)
   Genes: serS [SACE_0158] or MetaCyc_GD36_200155_MONOMER

3. L-glutamate:tRNA(Glu) ligase (AMP-forming), EC 6.1.1.17, 6.1.1.24
   ATP + L-glutamate + tRNA(Glu) ⇌ diphosphate(3-) + AMP + L-glutamyl-tRNA(Glu)  (intracellular)
   Genes: gltX [SACE_6148] or MetaCyc_GD36_206013_MONOMER

4. Glu-tRNA(Gln):L-glutamine amido-ligase(ADP-forming), EC 6.3.5.7
   H2O + ATP + L-glutamine zwitterion + L-glutamyl-tRNA(Glu) ⇌ 2 H(+) + ADP + L-glutamate + Gln-tRNA(Gln) + phosphate  (intracellular)
   Genes: SACE_RS16505 [SACE_3403] or SACE_RS18285 [SACE_3773] or SACE_RS19520 [SACE_4023] or gatB [SACE_6171] or gatA [SACE_6173] or gatC [SACE_6174] or MetaCyc_GD36_203977_MONOMER or MetaCyc_GD36_204242_MONOMER

5. L-Glutamine:tRNA(Gln) ligase (AMP-forming), EC 6.1.1.18
   H(+) + diphosphate(3-) + AMP + Gln-tRNA(Gln) ⇌ ATP + L-glutamine zwitterion + tRNA(Gln)  (intracellular)

6. Asp-tRNA(Asn):L-glutamine amido-ligase (ADP-forming), EC 6.3.5.6
   H2O + ATP + L-glutamine zwitterion + L-aspartyl-tRNA(Asn) ⇌ 2 H(+) + ADP + L-glutamate + Asn-tRNA(Asn) + phosphate  (intracellular)
   Genes: SACE_RS16505 [SACE_3403] or SACE_RS18285 [SACE_3773] or SACE_RS19520 [SACE_4023] or gatB [SACE_6171] or gatA [SACE_6173] or gatC [SACE_6174] or MetaCyc_GD36_203977_MONOMER

7. L-Asparagine:tRNA(Asn) ligase (AMP-forming), EC 6.1.1.22
   H(+) + diphosphate(3-) + AMP + Asn-tRNA(Asn) ⇌ L-asparagine zwitterion + ATP + tRNA(Asn)  (intracellular)

8. L-Aspartate:tRNAAsp ligase (AMP-forming), EC 6.1.1.-, 6.1.1.23
   ATP + L-aspartate(1-) + tRNA(Asn) ⇌ diphosphate(3-) + AMP + L-aspartyl-tRNA(Asn)  (intracellular)

9. L-Aspartate:tRNA(Asp) ligase (AMP-forming), EC 6.1.1.12, 6.1.1.23
   ATP + L-aspartate(1-) + tRNA(Asp) ⇌ diphosphate(3-) + AMP + L-aspartyl-tRNA(Asn)  (intracellular)
   Genes: aspS [SACE_2041] or MetaCyc_GD36_202029_MONOMER

10. L-Isoleucine:tRNA(Ile) ligase (AMP-forming), EC 6.1.1.5
   H(+) + diphosphate(3-) + AMP + L-isoleucyl-tRNA(Ile) ⇌ L-isoleucine zwitterion + ATP + tRNA(Ile)  (intracellular)
   Genes: ileS [SACE_5828] or MetaCyc_GD36_205701_MONOMER

11. L-Histidine:tRNA(His) ligase (AMP-forming), EC 6.1.1.21
   H(+) + diphosphate(3-) + AMP + L-histidyl-tRNA(His) ⇌ L-histidine zwitterion + ATP + tRNA(His)  (intracellular)
   Genes: hisS [SACE_2032] or MetaCyc_GD36_202023_MONOMER

12. L-Phenylalanine:tRNA(Ala) ligase (AMP-forming), EC 6.1.1.20
   H(+) + diphosphate(3-) + AMP + L-phenylalanyl-tRNA(Phe) ⇌ ATP + tRNA(Phe) + L-phenylalanine  (intracellular)
   Genes: pheT [SACE_5276] or pheS [SACE_5277] or MetaCyc_GD36_205203_MONOMER or MetaCyc_GD36_205204_MONOMER

13. L-Arginine:tRNA(Arg) ligase (AMP-forming), EC 6.1.1.19
   2 H(+) + diphosphate(3-) + AMP + Arg-tRNA(Arg) ⇌ ATP + L-argininium(1+) + tRNA(Arg)  (intracellular)
   Genes: argS [SACE_6300] or MetaCyc_GD36_206164_MONOMER

14. L-Cysteine:tRNA(Cys) ligase (AMP-forming), EC 6.1.1.16
   H(+) + ATP + L-cysteine zwitterion + tRNA(Cys) ⇌ diphosphate(3-) + AMP + L-cysteinyl-tRNA(Cys)  (intracellular)
   Genes: cysS [SACE_0443] or SACE_RS12970 [SACE_2667] or MetaCyc_GD36_200443_MONOMER or MetaCyc_GD36_202212_MONOMER or MetaCyc_GD36_202632_MONOMER

15. glycine:tRNA(Gly) ligase (AMP-forming), EC 6.1.1.14
   H(+) + diphosphate(3-) + AMP + glycyl-tRNA(Gly) ⇌ glycine + ATP + tRNA(Gly)  (intracellular)
   Genes: SACE_RS07350 [SACE_1500] or MetaCyc_GD36_201492_MONOMER

16. L-Serine:tRNA(Ser) ligase (AMP-forming), EC 6.1.1.11
   H(+) + diphosphate(3-) + AMP + L-seryl-tRNA(Ser) ⇌ ATP + L-serine + tRNA(Ser)  (intracellular)
   Genes: serS [SACE_0158] or MetaCyc_GD36_200155_MONOMER

17. L-Methionine:tRNAMet ligase (AMP-forming), EC 6.1.1.10
   H(+) + diphosphate(3-) + AMP + Met-tRNA(Met) ⇌ ATP + L-methionine zwitterion + tRNA(Met)  (intracellular)
   Genes: metG [SACE_0799] or MetaCyc_GD36_200795_MONOMER

18. L-Valine:tRNAVal ligase (AMP-forming), EC 6.1.1.9
   H(+) + diphosphate(3-) + AMP + L-valyl-tRNA(Val) ⇌ L-valine zwitterion + ATP + tRNA(Val)  (intracellular)
   Genes: SACE_RS06775 [SACE_1384] or MetaCyc_GD36_201376_MONOMER

19. L-Alanine:tRNA(Ala) ligase (AMP-forming), EC 6.1.1.7
   H(+) + diphosphate(3-) + AMP + Ala-tRNA(Ala) ⇌ ATP + L-alanine zwitterion + tRNA(Ala)  (intracellular)
   Genes: alaS [SACE_2052] or MetaCyc_GD36_202039_MONOMER

20. L-Lysine:tRNALys ligase (AMP-forming), EC 6.1.1.6
   H(+) + ATP + L-lysinium(1+) + MNXM95609 ⇌ diphosphate(3-) + AMP + L-lysyl-tRNA(Lys)  (intracellular)
   Genes: lysS [SACE_0409] or lysX [SACE_4738] or MetaCyc_GD36_200409_MONOMER or MetaCyc_GD36_204689_MONOMER

21. L-Leucine:tRNA(Leu) ligase (AMP-forming), EC 6.1.1.4
   H(+) + diphosphate(3-) + AMP + Leu-tRNA(Leu) ⇌ L-leucine zwitterion + ATP + tRNA(Leu)  (intracellular)
   Genes: leuS [SACE_7373] or MetaCyc_GD36_207227_MONOMER

22. L-Threonine:tRNA(Thr) ligase (AMP-forming), EC 6.1.1.3
   H(+) + diphosphate(3-) + AMP + L-threonyl-tRNA(Thr) ⇌ L-threonine zwitterion + ATP + tRNA(Thr)  (intracellular)
   Genes: thrS [SACE_2004] or thrS [SACE_3644] or MetaCyc_GD36_203601_MONOMER or MetaCyc_GD36_201995_MONOMER

23. L-Tryptophan -tRNA(Trp) ligase (AMP-forming), EC 6.1.1.2
   H(+) + diphosphate(3-) + AMP + L-tryptophyl-tRNA(Trp) ⇌ ATP + tRNA(Trp) + L-tryptophan zwitterion  (intracellular)
   Genes: trpS [SACE_1002] or trpS [SACE_6592] or MetaCyc_GD36_200991_MONOMER or MetaCyc_GD36_206456_MONOMER

24. L-Tyrosine:tRNA(Tyr) ligase (AMP-forming), EC 6.1.1.1
   H(+) + diphosphate(3-) + AMP + L-tyrosyl-tRNA(Tyr) ⇌ ATP + L-tyrosine zwitterion + tRNA(Tyr)  (intracellular)
   Genes: tyrS [SACE_5254] or MetaCyc_GD36_205182_MONOMER

25. L-proline:tRNA(Pro) ligase (AMP-forming), EC 6.1.1.15
   H(+) + diphosphate(3-) + AMP + L-prolyl-tRNA(Pro) ⇌ L-proline + ATP + tRNA(Pro)  (intracellular)
   Genes: SACE_RS28465 [SACE_5936] or MetaCyc_GD36_205808_MONOMER

26. L-Glutamate:tRNA(Gln) ligase (AMP-forming), EC 6.1.1.24
   H(+) + ATP + tRNA(Gln) + L-glutamate ⇌ diphosphate(3-) + AMP + L-glutamyl-tRNA(Glu)  (intracellular)

27. 10-Formyltetrahydrofolate:L-methionyl-tRNA N-formyltransferase, EC 2.1.2.9
   (6S)-5,6,7,8-tetrahydrofolate + N-formylmethionyl-tRNA(fMet) ⇌ 10-formyltetrahydrofolate(2-) + Met-tRNA(Met)  (intracellular)
   Genes: fmt [SACE_2113] or SACE_RS13085 [SACE_2691]

Subsystem: Aminoacyl-tRNA biosynthesis